Polyketide sugar unit biosynthesis in Escherichia coli O44:H18 (strain 042 / EAEC)
Subsystem of Path2Models BMID000000142454, a genome-scale metabolic model of Escherichia coli O44:H18 (strain 042 / EAEC). It holds 2 reactions and 4 genes.
The model assigns no subsystems; reactions are grouped by the KEGG pathway of their KEGG reaction, so a group may be only a fragment of its pathway. Arrows are two-way because the pipeline did not curate directions.

reaction | equation | compartment | EC | gene rule | PMID
dTDPglucose 4,6-hydro-lyase | H2O + dTDP-4-dehydro-6-deoxy-alpha-D-glucose <-> dTDP-alpha-D-glucose | intracellular | 4.2.1.46 | EC042_4165 or MetaCyc_GCV7_4218_MONOMER | -
dTTP:alpha-D-glucose-1-phosphate thymidylyltransferase | H(+) + diphosphate(3-) + dTDP-alpha-D-glucose <-> H(+) + dTTP(3-) + alpha-D-glucose 1-phosphate(2-) | intracellular | 2.7.7.24, 2.7.7.33 | EC042_4166 or MetaCyc_GCV7_4219_MONOMER | -

Genes: EC042_4165, MetaCyc_GCV7_4218_MONOMER, EC042_4166, MetaCyc_GCV7_4219_MONOMER